Aminobenzoate degradation in Campylobacter jejuni subsp. jejuni 00-2425
Subsystem of 1357994.3 (emmamglass/Bacterial_Pathogens_GENRE_Database), a genome-scale metabolic model of Campylobacter jejuni subsp. jejuni 00-2425. It holds 8 reactions and 8 genes.
The model file names no subsystems; reactions are grouped by the subsystem or pathway that their identifiers have in BiGG, VMH, KEGG or MetaCyc, so a group may be only a fragment of its pathway.
Gene identifiers with a prefix, such as phr:C6569_00880, appear to be sequence matches in KEGG and can belong to other species.

1. vanillin:NAD oxidoreductase, EC 1.2.1.67
   Vanillin + H2O + NAD ⇌ Vanillate + NADH + 2 H+  (cytosol)
   Genes: phr:C6569_00880

2. rxn06609, EC 1.1.99.31
   (S)-4-Hydroxymandelate + A ⇌ 4-Hydroxybenzoylformate + AH2  (cytosol)
   Genes: bhm:D558_0941

3. (S)-2-Hydroxy-2-Phenylacetate:Acceptor 2-Oxidoreductase, EC 1.1.99.31
   FMN + (S)-Mandelate ⇌ FMNH2 + Benzoylformate  (cytosol)
   Genes: bhm:D558_0941

4. 4-Hydroxybenzoate Carboxy-Lyase (Phenol-Forming), EC 4.1.1.61
   4-Hydroxybenzoate + H+ → Phenol + CO2  (cytosol)
   Genes: cje:Cj0768c

5. Acylamide aminohydrolase, EC 3.5.1.4
   Benzamide + H2O → Benzoate + NH3  (cytosol)
   Genes: vei:Veis_0353 or lagg:B0E33_10030

6. Nitrile aminohydrolase, EC 3.5.5.1
   Cyanobenzene + 2 H2O ⇌ NH3 + Benzoate  (cytosol)
   Genes: cji:CJSA_0999

7. Benzoyl phosphate phosphohydrolase, EC 3.6.1.7
   Benzoyl phosphate + H2O → Phosphate + H+ + Benzoate  (cytosol)
   Genes: laca:LAC1533_1324

8. 4-Nitrophenylphosphatase, EC 3.1.3.1, 3.1.3.2, 3.1.3.41
   4-Nitrophenyl phosphate + H2O ⇌ PNP + Phosphate  (cytosol)
   Genes: trd:THERU_05875

Genes: phr:C6569_00880, bhm:D558_0941, cje:Cj0768c, vei:Veis_0353, lagg:B0E33_10030, cji:CJSA_0999, laca:LAC1533_1324, trd:THERU_05875